One subsystem of AGORA2 Enterococcus faecalis TX0855, a genome-scale metabolic model of Enterococcus faecalis TX0855, version 2.01: 23 reactions and 32 genes.

- 5-amino-1-(5-phospho-D-ribosyl)imidazole-4-carboxylate + H+ -> 5-amino-1-(5-phospho-D-ribosyl)imidazole + CO2 in the cytosol. 5aizc decarboxylase (EC 4.1.1.21), encoded by (HMPREF9514_RS12095 and (HMPREF9514_RS12100 or HMPREF9514_RS04735)) or (HMPREF9514_RS04735 or HMPREF9514_RS12100) or HMPREF9514_RS12095 or WP_002370892.1. MetaNetX MNXR81638.
- 5-Hydroxyisourate + H2O <-> 5-Hydroxy-2-oxo-4-ureido-2,5-dihydro-1H-imidazole-5-carboxylate + H+ in the cytosol. 5-Hydroxyisourate amidohydrolase, encoded by WP_002364044.1 or HMPREF9514_RS12435 or WP_002363235.1.
- 5-Hydroxy-2-oxo-4-ureido-2,5-dihydro-1H-imidazole-5-carboxylate + H+ -> Allantoin + CO2 in the cytosol. 2-oxo-4-hydroxy-4-carboxy-5-ureidoimidazoline decarboxylase (EC 4.1.1.97), encoded by WP_002355939.1. MetaNetX MNXR81788.
- Allantoin + H2O -> allantoate + H+ in the cytosol. allantoinase (EC 3.5.2.5), encoded by HMPREF9514_RS18090. MetaNetX MNXR81659.
- Adenosine + H2O + H+ -> Inosine + Ammonium in the cytosol. Adenosine Deaminase (EC 3.5.4.4), encoded by WP_002370645.1 or HMPREF9514_RS17380. Rhea 24411; KEGG R01560; MetaNetX MNXR95432.
- Inosine + phosphate <-> Hypoxanthine + alpha-D-Ribose 1-phosphate in the cytosol. Purine-Nucleoside Phosphorylase (Inosine) (EC 2.4.2.1, 2.4.2.15), encoded by (HMPREF9514_RS17445 or HMPREF9514_RS17440) or (WP_002356180.1 or WP_002359338.1). Rhea 27649; KEGG R01863; MetaNetX MNXR103347.
- Deoxyinosine + phosphate <-> 2-Deoxy-D-ribose 1-phosphate + Hypoxanthine in the cytosol. Purine-Nucleoside Phosphorylase (Deoxyinosine) (EC 2.4.2.1, 2.4.2.4), encoded by (HMPREF9514_RS17440 or HMPREF9514_RS17445) or (WP_002359338.1 or WP_002356180.1). Rhea 27753; KEGG R02748; MetaNetX MNXR103348.
- 2-deoxyadenosine + phosphate <-> 2-Deoxy-D-ribose 1-phosphate + Adenine in the cytosol. Purine-Nucleoside Phosphorylase (Deoxyadenosine) (EC 2.4.2.1), encoded by (HMPREF9514_RS17445 or HMPREF9514_RS17440) or (WP_002356180.1 or WP_002359338.1). Rhea 27745; KEGG R02557; MetaNetX MNXR103344.
- Deoxyguanosine + phosphate <-> 2-Deoxy-D-ribose 1-phosphate + Guanine in the cytosol. Purine-Nucleoside Phosphorylase (Deoxyguanosine) (EC 2.4.2.1, 2.4.2.4), encoded by (HMPREF9514_RS17440 or HMPREF9514_RS17445) or (WP_002359338.1 or WP_002356180.1). Rhea 27741; KEGG R01969; MetaNetX MNXR103346.
- Guanine + H2O + H+ -> Ammonium + Xanthine in the cytosol. Guanine Deaminase (EC 3.5.4.3), encoded by WP_002370437.1 or (WP_002370645.1 or HMPREF9514_RS17380). Rhea 14668; KEGG R01676; MetaNetX MNXR100464.
- H2O + Xanthine <-> 5-Ureido-4-imidazole carboxylate + H+ in the cytosol. Xanthine hydrolysis, encoded by HMPREF9514_RS07465 or HMPREF9514_RS18155 or WP_002402996.1.
- 5-Ureido-4-imidazole carboxylate + H2O + 2 H+ <-> 4-Amino-5-imidazolecarboxylic acid + CO2 + Ammonium in the cytosol. 5-Ureido-4-imidazole carboxylate hydrolase, encoded by HMPREF9514_RS09910 or WP_002364800.1.
- 5-Phospho-alpha-D-ribose 1-diphosphate + Xanthine -> Diphosphate + Xanthosine 5-phosphate in the cytosol. xanthine phosphoribosyltransferase (EC 2.4.2.22, 2.4.2.8), encoded by (WP_002356260.1 or HMPREF9514_RS17805) or (WP_002356804.1 or HMPREF9514_RS04750). KEGG R02142; MetaNetX MNXR105243.
- H2O + NAD+ + Xanthine -> H+ + NADH + Urate in the cytosol. Xanthine:NAD+ Oxidoreductase (EC 1.17.1.4), encoded by HMPREF9514_RS05500 and unknown gene and HMPREF9514_RS05500. MetaNetX MNXR5348.
- phosphate + Urate-3-ribonucleoside <-> alpha-D-Ribose 1-phosphate + Urate in the cytosol. Urate-3-ribonucleoside:orthophosphate D-ribosyltransferase, encoded by WP_002356165.1 or HMPREF9514_RS17390.
- Nebularine + phosphate <-> Purine + alpha-D-Ribose 1-phosphate in the cytosol. Purine nucleoside:orthophosphate ribosyltransferase, encoded by WP_002356180.1 or WP_002359338.1.
- Guanosine + phosphate <-> Guanine + alpha-D-Ribose 1-phosphate in the cytosol. Purine-Nucleoside Phosphorylase (Guanosine) (EC 2.4.2.1, 2.4.2.15), encoded by (HMPREF9514_RS17440 or HMPREF9514_RS17445) or (WP_002356180.1 or WP_002359338.1). Rhea 13236; KEGG R02147; MetaNetX MNXR103345.
- Adenosine + H2O -> Adenine + D-ribose in the cytosol. adenosine hydrolase (EC 3.2.2.8), encoded by WP_002359623.1 or HMPREF9514_RS11550. MetaNetX MNXR68287.
- N-Formimidoylglycine <-> 4-Imidazolone + H2O + H+ in the cytosol. N-Formiminoglycine hydroxylase, encoded by HMPREF9514_RS07465 or WP_002402996.1 or HMPREF9514_RS18155.
- H2O + IMP -> Inosine + phosphate in the cytosol. 5-Nucleotidase (IMP) (EC 3.1.3.5, 3.1.3.99), encoded by WP_002403105.1. Rhea 27721; KEGG R01126; MetaNetX MNXR102030.
- H2O + Ureidoglycine <-> Ammonium + (-)-Ureidoglycolate in the cytosol. Ureidoglycine aminohydrolase (EC 3.5.3.26), encoded by WP_002364800.1 or HMPREF9514_RS09910. MetaNetX MNXR84385.
- NAD+ + (-)-Ureidoglycolate -> H+ + NADH + Oxalureate in the cytosol. ureidoglycolate dehydrogenase (EC 1.1.1.154), encoded by WP_033655831.1 or WP_033655831.1. MetaNetX MNXR5296.
- NADP+ + (-)-Ureidoglycolate <-> H+ + NADPH + Oxalureate in the cytosol. (S)-urdglyc[c]:nad[c]P+ oxidoreductase (EC 1.1.1.154), encoded by WP_033655831.1 or WP_033655831.1. MetaNetX MNXR6856.

Genes: HMPREF9514_RS12095, HMPREF9514_RS12100, HMPREF9514_RS04735, WP_002370892.1, WP_002364044.1, HMPREF9514_RS12435, WP_002363235.1, WP_002370645.1, HMPREF9514_RS17380, WP_002359623.1, HMPREF9514_RS11550, HMPREF9514_RS18090, WP_002355939.1, HMPREF9514_RS07465, WP_002402996.1, HMPREF9514_RS18155, WP_002370437.1, WP_002403105.1, WP_002356180.1, WP_002359338.1, HMPREF9514_RS17445, HMPREF9514_RS17440, HMPREF9514_RS09910, WP_002364800.1, WP_033655831.1, WP_002356165.1, HMPREF9514_RS17390, WP_002356260.1, HMPREF9514_RS17805, WP_002356804.1, HMPREF9514_RS04750, HMPREF9514_RS05500

Subsystem: Purine catabolism